EMBL GEMs Brachybacterium paraconglomeratum LC44, a genome-scale metabolic model of Brachybacterium paraconglomeratum LC44: subsystems with one or two reactions
The model file names no subsystems; reactions are grouped by the subsystem or pathway that their identifiers have in BiGG, VMH, KEGG or MetaCyc, so a group may be only a fragment of its pathway.

Aromatic Acid Breakdown
- H+ [periplasm] + 3 Hydroxyphenylacetic acid [periplasm] → H+ [cytosol] + 3 Hydroxyphenylacetic acid [cytosol]. HPA permease, no gene assigned.
- H+ + NADH + O2 + 3 Hydroxyphenylacetic acid → H2O + NAD+ + 3-4-Dihydroxyphenylacetate in the cytosol. HPA monooxygenase (EC 1.14.14.9), encoded by WP_010549414.1 and WP_083839976.1.

Urea cycle and metabolism of amino groups
- 4-Aminobutanal + H2O + NADP+ → 4-Aminobutanoate + 2 H+ + NADPH in the cytosol. 4-Aminobutyraldehyde:NAD+ oxidoreductase (EC 1.2.1.3), encoded by WP_010550007.1.

Lipids
- Acetyl-CoA + Decanoyl CoA ⇌ 3-Oxododecanoyl-CoA + CoA in the cytosol. Acetyl CoA C acyltransferase  decanoyl CoA (EC 2.3.1.16), no gene assigned.
- NAD+ + Decanoyl CoA ⇌ Trans-Dec-2-enoyl-CoA + H+ + NADH in the cytosol. Acyl CoA dehydrogenase  decanoyl CoA (EC 1.1.1, 1.3.99.3), encoded by WP_010551957.1.

Aminosugars metabolism
- N-Acetyl-D-glucosamine 6-phosphate ⇌ N-Acetyl-D-glucosamine 1-phosphate in the cytosol. Phosphoacetylglucosamine mutase (EC 5.4.2.3), encoded by WP_010550273.1.

Vitamins & Cofactor Biosynthesis
- Acyl carrier protein + H2O → Apoprotein + H+ + Pantetheine 4'-phosphate in the cytosol. [acyl-carrier-protein] phosphodiesterase (EC 3.1.4.14), encoded by DS079_RS16065 [WP_010552375_1].

Propanoate metabolism
- ATP + CoA + Propionate (n-C3:0) → AMP + Propanoyl-CoA + Diphosphate in the cytosol. Acetyl-CoA synthase (propionate) (EC 6.2.1.17), encoded by WP_010551022.1.

Pyruvate Met
- Acetyl phosphate + H2O → Acetate + H+ + Phosphate in the cytosol. Acylphosphatase (2) (EC 3.6.1.7), encoded by WP_010550170.1.

Nucleotides
- DAMP + DATP ⇌ 2 DADP in the cytosol. Adenylate kinase (d form), encoded by WP_010550310.1.

IMP Biosynthesis
- 5-amino-1-(5-phospho-D-ribosyl)imidazole + CO2 ⇌ 5-amino-1-(5-phospho-D-ribosyl)imidazole-4-carboxylate + H+ in the cytosol. Phosphoribosylaminoimidazole carboxylase (EC 4.1.1.21), encoded by (WP_010549803.1 and WP_083839990.1) or (WP_010549833.1 and WP_083839990.1).

Ubiquinone Biosynthesis
- 2-Demethylmenaquinone 8 + S-Adenosyl-L-methionine + H+ → S-Adenosyl-L-homocysteine + Menaquinol 8 in the cytosol. S-adenosylmethione:2-demthylmenaquinone methyltransferase (menaquinone 8), encoded by WP_010551104.1.

Glycine, serine and threonine metabolism
- Betaine aldehyde + H2O + NAD+ → Glycine betaine + 2 H+ + NADH in the cytosol. Betaine-aldehyde dehydrogenase (EC 1.2.1.8), encoded by WP_010550225.1.
- Glycine + H+ + Lipoylprotein → CO2 + S Aminomethyldihydrolipoylprotein in the cytosol. Glycine-cleavage complex (EC 1.4.4.2), encoded by WP_010550998.1.

Alternate Carbon and Nitrogen source, Amines and Polyamines Metabolism
- Betaine aldehyde + H2O + NADP+ → Glycine betaine + 2 H+ + NADPH in the cytosol. Betaine-aldehyde dehydrogenase (EC 1.2.1.8), encoded by WP_010550225.1.

Butanoate metabolism
- NAD+ + R R 2 3 Butanediol ⇌ H+ + NADH + R Acetoin in the cytosol. R R  butanediol dehydrogenase (EC 1.1.1.4), encoded by WP_010549220.1.
- CO2 + H2O ⇌ H+ + Bicarbonate in the cytosol. HCO3 equilibration reaction (EC 4.2.1.1), encoded by WP_010552075.1 (can also be spontaneous).

Other Amino Acid Metabolism
- Choline + NAD+ → Betaine aldehyde + H+ + NADH in the cytosol. Choline dehydrogenase (EC 1.1.1.1), encoded by WP_010550226.1.

Putative Transporters
- Cyanate [extracellular space] + H+ [extracellular space] → Cyanate [cytosol] + H+ [cytosol]. Cyanate transport via proton symport, encoded by WP_010549887.1.

Secondary transporters
- 2-Dehydro-3-deoxy-D-gluconate [extracellular space] + H+ [extracellular space] ⇌ 2-Dehydro-3-deoxy-D-gluconate [cytosol] + H+ [cytosol]. 2-dehydro-3-deoxy-D-gluconate transport via proton symport, reversible, no gene assigned.
- H+ [extracellular space] + D-Sorbitol [extracellular space] → H+ [cytosol] + D-Sorbitol [cytosol]. D sorbitol transport in via proton symport, encoded by WP_010550191.1.

Purine metabolism
- ATP + Deoxyguanosine → ADP + DGMP + H+ in the cytosol. Deoxyguanosine kinase (EC 2.7.1.113, 2.7.1.145, 2.7.1.74), no gene assigned.
- ATP + IDP → ADP + ITP in the cytosol. Nucleoside diphosphate kinase  ATPIDP (EC 2.7.4.6), encoded by WP_010551327.1.

Folate biosynthesis
- Dihydroneopterin → Glycolaldehyde + 2 Amino 4 hydroxy 6 hydroxymethyl 7 8 dihydropteridine in the cytosol. Dihydroneopterin aldolase, encoded by WP_010551042.1.

UTP/CTP de novo Synthesis
- (S)-Dihydroorotate + Menaquinone 6 ⇌ Orotate + Menaquinol 6 in the cytosol. DHORD3 (EC 1.3.3.1), encoded by WP_010551616.1.

Riboflavin metabolism
- GTP + 3 H2O → Formate + 2 H+ + Diphosphate + 2 5 Diamino 6 hydroxy 4 5 phosphoribosylamino pyrimidine in the cytosol. GTP cyclohydrolase II, encoded by WP_010552013.1.
- H+ + H2O + 2 5 Diamino 6 hydroxy 4 5 phosphoribosylamino pyrimidine → 5-Amino-6-(5'-phosphoribosylamino)uracil + Ammonium in the cytosol. Diaminohydroxyphosphoribosylaminopyrimidine deaminase, encoded by WP_010552015.1.

Fatty acid synthesis
- Decanoyl-ACP (n-C10:0ACP) + 3 H+ + Malonyl-[acyl-carrier protein] + 2 NADPH → Acyl carrier protein + CO2 + Dodecanoyl-ACP (n-C12:0ACP) + H2O + 2 NADP+ in the cytosol. Fatty acid biosynthesis (n-C12:0), no gene assigned.

Membrane bioenergetics
- FMN + H+ + NADPH → NADP+ + Flavin mononucleotide reduced in the cytosol. FMN reductase  NADPH dependent, no gene assigned.

One carbon pool by folate
- 5,6,7,8-Tetrahydrofolate + S Aminomethyldihydrolipoylprotein → 5,10-Methylenetetrahydrofolate + Ammonium + Dihydrolipolprotein in the cytosol. Glycine cleavage complex (EC 2.1.2.10), encoded by WP_010550996.1 or (WP_010550996.1 and WP_010550997.1).

Glucan Metabolism
- 3 H2O + Beta-1,3/1,4-glucan (Barley, n=4, Glc beta1->3,4 Glc) → 4 D-Glucose in the cytosol. Glucan hydrolysis by beta-1,4- and beta-1,3 glucosidase, encoded by WP_010551879.1.
- 5 H2O + Beta-1,3/1,4-glucan (Barley, n=6, Glc beta1->3,4 Glc) → 6 D-Glucose in the cytosol. Glucan hydrolysis by beta-1,4- and beta-1,3 glucosidase, encoded by WP_010551879.1.

Glycine, serine, alanine, and threonine metabolism
- L-2-Amino-3-oxobutanoate + CoA → Acetyl-CoA + Glycine in the cytosol. Glycine C acetyltransferase  irreversible (EC 2.3.1.37), encoded by WP_010550836.1.
- L-Homoserine + NAD+ ⇌ L-Aspartate 4-semialdehyde + H+ + NADH in the cytosol. HSDx (EC 1.1.1.3), encoded by WP_010549610.1.

Glutathione metabolism
- 2 Reduced glutathione + Hydrogen peroxide → Oxidized glutathione + 2 H2O in the cytosol. Glutathione peridoxase (EC 1.11.1.9), encoded by WP_010549944.1 or WP_010552313.1.
- Reduced glutathione + H2O → Cys-Gly + L-Glutamate in the cytosol. Glutathione hydralase (periplasmic) (EC 3.4.19, 3.4.19.13), no gene assigned.

Tyrosine metabolism
- 2-Hydroxyhepta-2-4-dienedioate ⇌ 2-Oxohept-3-ene-1,7-dioate in the cytosol. 2-hydroxyhepta-2,4-diene-1,7-dioate isomerase, encoded by WP_010552256.1.

Channel-type facilitator
- Potassium [cytosol] + H+ [extracellular space] → H+ [cytosol] + Potassium [extracellular space]. Potassium transport out via proton antiport, encoded by WP_010550544.1 or WP_029361007.1 or WP_083840022.1.

Laminarine Metabolism
- H2O + Laminaribiose → 2 D-Glucose in the cytosol. Laminaribiase, encoded by WP_010551879.1.

Inositol phosphate metabolism
- D-Glucose 6-phosphate → 1D-myo-Inositol 1-phosphate in the cytosol. Myo Inositol 1 phosphate synthase (EC 5.5.1.4), no gene assigned.

1 2 Propanediol Catabolism
- CoA + NAD+ + Propanal ⇌ H+ + NADH + Propanoyl-CoA in the cytosol. Methylmalonate-semialdehyde dehydrogenase (propanol) (EC 1.2.1.87), no gene assigned.

Sugar Metabolism
- Maltoheptaose → Maltooligosyltrehalose in the cytosol. MOTS, encoded by WP_010552377.1.
- H2O + Maltooligosyltrehalose → Maltopentaose + Trehalose in the cytosol. MOTH, encoded by WP_010552378.1.

Nicotinate and nicotinamide metabolism
- H+ + Nicotinate + 5-Phospho-alpha-D-ribose 1-diphosphate → Nicotinate D-ribonucleotide + Diphosphate in the cytosol. NAPRTase (EC 2.4.2.11), encoded by WP_010549742.1.

Other
- H+ + Ammonia ⇌ Ammonium in the cytosol. Ammomnium proton dissociation, spontaneous (no gene).

Biomass and maintenance functions
- ATP + H2O → ADP + H+ + Phosphate in the cytosol. Nucleoside-triphosphatase (ATP) (EC 3.6.4.9), encoded by WP_010549623.1 or WP_010550972.1 or WP_010551595.1.
- ATP + H2O → ADP + H+ + Phosphate in the cytosol. ATP maintenance requirement (EC 3.6.1.15, 3.6.1.3, 3.6.1.5), spontaneous (no gene).

Photorespiration/Glyoxylate Degredation
- H+ + Oxalate → CO2 + Formate in the cytosol. Oxalate decarboxylase (EC 4.1.1.2), no gene assigned.

Gluconeogenesis
- H+ + Pyruvate + Lipoamide → CO2 + S-Acetyldihydrolipoamide in the cytosol. Pyruvate dehydrogenase (lipoamide) (EC 1.2.4.1), encoded by WP_010550564.1 and WP_010551964.1.
- CoA + S-Acetyldihydrolipoamide ⇌ Acetyl-CoA + Dihydrolipoamide in the cytosol. Pyruvate dehydrogenase (dihydrolipoamide) reversible (EC 2.3.1.12), encoded by WP_010551962.1.

Respiration
- ATP + Diphosphate → ADP + Inorganic triphosphate in the cytosol. Polyphosphate kinase, encoded by WP_010550165.1.
- ATP + Phosphate → ADP + Diphosphate in the cytosol. Polyphosphate kinase, encoded by WP_010550165.1.

CoA Biosynthesis
- D-4'-Phosphopantothenate + ATP + L-Cysteine → N-((R)-4-Phosphopantothenoyl)-L-cysteine + AMP + H+ + Diphosphate in the cytosol. 4'-Phosphopantothenate:L-cysteine ligase (EC 6.3.2.5), encoded by WP_010550657.1.

Vitamin B6 metabolism
- O2 + Pyridoxine → Hydrogen peroxide + Pyridoxal in the cytosol. Pyridoxine oxidase (EC 1.4.3.5), encoded by WP_010549144.1.

Pyridoxine Metabolism
- 2 Hydrogen peroxide + Pyridoxamine → 2 H2O + Ammonium + 0.5 O2 + Pyridoxal in the cytosol. Pyridoxal oxidase (EC 1.4.3.5), encoded by WP_010549144.1.

Raffinose Metabolism
- H2O + Raffinose → D-Fructose + Melibiose in the cytosol. Raffinose hydrolyzing enzyme (EC 3.2.1.26), encoded by WP_010549174.1.

Alternate Carbon source
- H2O + Raffinose → D-Fructose + Melibiose in the periplasm. Raffinose hydrolase (EC 3.2.1.26), encoded by WP_010549174.1.

Pentose and glucuronate interconversions
- H+ [extracellular space] + Ribitol [extracellular space] → H+ [cytosol] + Ribitol [cytosol]. Ribitol transport in via proton symporter, encoded by WP_010549221.1.
- NAD+ + Ribitol ⇌ H+ + NADH + D-Ribulose in the cytosol. Ribitol dehydrogenase (EC 1.1.1.56), no gene assigned.

Cofactor Metabolism
- Isochorismate + Succinic semialdehyde → 2-Succinyl-6-hydroxy-2,4-cyclohexadiene-1-carboxylate + Pyruvate in the cytosol. SHCHCS, encoded by WP_010550366.1.
- Fe2+ + Sirohydrochlorin 2 → 2 H+ + Siroheme in the cytosol. SHCHF2, encoded by WP_010552289.1.

Oxidoreduction of electron transfer metabolites
- H+ + NADPH + Succinyl-CoA ⇌ CoA + NADP+ + Succinic semialdehyde in the cytosol. Succinyl-coA reductase (NADPH) (EC 1.2.1.76), encoded by WP_010550737.1.

SUCC transport
- ATP [cytosol] + H2O [cytosol] + Succinate [extracellular space] → ADP [cytosol] + H+ [cytosol] + Phosphate [cytosol] + Succinate [cytosol]. Succinate transport via ABC system, encoded by WP_010551973.1.

Lipopolysaccharide biosynthesis
- DTDP-L-rhamnose + NADP+ ⇌ DTDP-4-dehydro-6-deoxy-L-mannose + H+ + NADPH in the cytosol. DTDP-4-dehydrorhamnose reductase (EC 1.1.1.133), encoded by WP_010549388.1.

Cofactor and Prosthetic Group Metabolism
- Hydrogen peroxide + Reduced thioredoxin → 2 H2O + Oxidized thioredoxin in the cytosol. Hydrogen peroxide reductase (thioredoxin) (EC 1.11.1.16), encoded by WP_010550050.1 and trxA [WP_010552359_1].

Thiamine metabolism
- H2O + Thiamin → 4-Amino-5-hydroxymethyl-2-methylpyrimidine + 4-Methyl-5-(2-hydroxyethyl)-thiazole + H+ in the cytosol. Thiaminase (EC 3.5.99.2), no gene assigned.

Amino acids and related molecules
- L-Cysteine + H2O → H+ + Hydrogen sulfide + Ammonium + Pyruvate in the cytosol. Tryptophanase  L cysteine (EC 4.4.1.1, 4.4.1.28, 4.4.1.8), encoded by WP_010551150.1.

Tryptophan metabolism
- 2-Oxoglutarate + L-Tryptophan ⇌ L-Glutamate + Indolepyruvate in the cytosol. Tryptophan transaminase (EC 2.6.1.27), encoded by WP_010550111.1 or WP_010551447.1 or WP_010551977.1.

UREA CYCLE
- 2 H+ + H2O + Urea → CO2 + 2 Ammonium in the cytosol. Urease (EC 3.5.1.5), encoded by WP_010549931.1 and WP_010549932.1 and WP_010549933.1.